A KEGG organism pathway
Organism: Alteromonas sp. Mac1 (Prokaryotes > Bacteria > other Gammaproteobacteria > Alteromonas)
Genes are placed on KEGG's reference pathway by orthology. The organism may not use every step.

## Genes
* AV939_15295: D-alanine--D-alanine ligase [K01921; EC 6.3.2.4]
* AV939_02535: alanine racemase [K01775; EC 5.1.1.1]
* murF (AV939_15325): UDP-N-acetylmuramoyl-tripeptide--D-alanyl-D-alanine ligase [K01929; EC 6.3.2.10]
* AV939_15320: phospho-N-acetylmuramoyl-pentapeptide-transferase [K01000; EC 2.7.8.13]
* murG (AV939_15305): UDP-N-acetylglucosamine--N-acetylmuramyl-(pentapeptide) pyrophosphoryl-undecaprenol N-acetylglucosamine transferase [K02563; EC 2.4.1.227]

Name of this pathway: Vancomycin resistance - Alteromonas sp. Mac1
KEGG pathway ale01502
Class: Human Diseases > Drug resistance: antimicrobial
